Methionine and cysteine metabolism in Staphylococcus aureus M0692
Subsystem of AGORA2 Staphylococcus aureus M0692, a genome-scale metabolic model of Staphylococcus aureus M0692, version 2.01. It holds 19 reactions and 20 genes.

1. Methyltransferase (5MTHCYST), EC 2.1.1.-
   5 Methyltetrahydropteroyltri L glutamate + S-Adenosyl-L-homocysteine + H+ <-> S-Adenosyl-L-methionine + Tetrahydropteroyltri L glutamate  (cytosol)
   Genes: U39_RS08565
   MetaNetX MNXR29256

2. S-adenosylhomocysteine nucleosidase reversible (AHCYSNS_r), EC 3.2.2.9
   S-Adenosyl-L-homocysteine + H2O <-> Adenine + S-Ribosyl-L-homocysteine  (cytosol)
   Genes: U39_RS15175 and U39_RS15175
   MetaNetX MNXR579

3. S-ribosylhomocysteine cleavage enzyme (RHCCE), EC 4.4.1.21
   S-Ribosyl-L-homocysteine -> 4,5-dihydroxy-2,3-pentanedione + L-homocysteine  (cytosol)
   Genes: U39_RS17865
   MetaNetX MNXR4623

4. Cystathionine Beta-Synthase (CYSTS), EC 4.2.1.22
   L-homocysteine + L-serine -> L-cystathionine + H2O  (cytosol)
   Genes: 1158693.3.1028_5.peg or 1158693.3.974_8.peg
   Rhea 10115; KEGG R01290; MetaNetX MNXR97019

5. Cystathionine G-Lyase (CYSTGL), EC 4.4.1.1
   L-cystathionine + H2O -> 2-Oxobutanoate + L-cysteine + Ammonium  (cytosol)
   Genes: U39_RS08945
   Rhea 14008; KEGG R01001; MetaNetX MNXR97012

6. O-succinylhomoserine lyase (elimination), reversible (SHSL4r), EC 4.2.99.9
   H2O + O-Succinyl-L-homoserine <-> 2-Oxobutanoate + H+ + Ammonium + Succinate  (cytosol)
   Genes: U39_RS08580
   MetaNetX MNXR84197

7. O-succinylhomoserine lyase reversible (SHSL1r), EC 4.2.99.9
   L-cysteine + O-Succinyl-L-homoserine <-> L-cystathionine + H+ + Succinate  (cytosol)
   Genes: U39_RS08580
   MetaNetX MNXR15065

8. cystathionine b-lyase (CYSTL), EC 4.4.1.8
   L-cystathionine + H2O -> L-homocysteine + Ammonium + Pyruvate  (cytosol)
   Genes: U39_RS08575
   MetaNetX MNXR93712

9. Methionine Synthase (METS), EC 2.1.1.13
   5-Methyltetrahydrofolate + L-homocysteine -> H+ + L-methionine + 5,6,7,8-Tetrahydrofolate  (cytosol)
   Rhea 11175; KEGG R00946; MetaNetX MNXR101481

10. Methionine Adenosyltransferase (METAT), EC 2.5.1.6
   ATP + H2O + L-methionine -> S-Adenosyl-L-methionine + phosphate + Diphosphate  (cytosol)
   Genes: U39_RS16055
   Rhea 21083; KEGG R00177; MetaNetX MNXR101407

11. L-methionine-S-oxide reductase, reversible (METSOXR1r), EC 1.8.4.13, 1.8.4.14
   L-Methionine Sulfoxide + Reduced thioredoxin <-> H2O + L-methionine + Oxidized thioredoxin  (cytosol)
   Genes: U39_RS06555 or U39_RS14070
   MetaNetX MNXR83306

12. cysteine synthase (Thiosulfate) (CYSS3r), EC 2.5.1.47
   O-Acetyl-L-serine + Reduced thioredoxin + thiosulfate(2-) <-> Acetate + L-cysteine + H+ + Sulfite + Oxidized thioredoxin  (cytosol)
   Genes: U39_RS09215 or U39_RS07310
   MetaNetX MNXR82091

13. Cysteine Desulfhydrase (CYSDS), EC 4.4.1.1
   L-cysteine + H2O -> Hydrogen sulfide + Ammonium + Pyruvate  (cytosol)
   Genes: U39_RS08945 or U39_RS08575
   MetaNetX MNXR82085

14. cysteine synthase (CYSS), EC 2.5.1.47
   O-Acetyl-L-serine + Hydrogen sulfide -> Acetate + L-cysteine + H+  (cytosol)
   Genes: 1158693.3.1028_5.peg or 1158693.3.974_8.peg
   MetaNetX MNXR30965

15. O-Acetyl-L-homoserine succinate-lyase (adding cysteine) (METB1), EC 2.5.1.48
   O-Acetyl-L-homoserine + L-cysteine -> Acetate + L-cystathionine + H+  (cytosol)
   Genes: 1158693.3.899.peg
   MetaNetX MNXR79604

16. 5 methyltetrahydropteroyltriglutamate homocysteine S methyltransferase (MTHPTGHM), EC 2.1.1.14
   5 Methyltetrahydropteroyltri L glutamate + L-homocysteine -> L-methionine + Tetrahydropteroyltri L glutamate  (cytosol)
   Genes: 1158693.3.896_18.peg
   MetaNetX MNXR7613

17. homoserine O-trans-acetylase (HSERTA), EC 2.3.1.31
   Acetyl-CoA + L-homoserine <-> O-Acetyl-L-homoserine + CoA  (cytosol)
   Genes: 1158693.3.556.peg
   MetaNetX MNXR3046

18. Serine acetyltransferase (EC 2.3.1.30) (SERATi)
   Acetyl-CoA + L-serine -> O-Acetyl-L-serine + CoA  (cytosol)
   Genes: 1158693.3.1044_1.peg or 1158693.3.1968_3.peg
   MetaNetX MNXR4808

19. L-Serine Ammonia-Lyase Ec:4.3.1.17 (r0060)
   L-serine -> Ammonium + Pyruvate  (cytosol)
   Genes: U39_RS05910 and U39_RS05905
   MetaNetX MNXR84190